Cardiolipin Biosynthesis CL(13:0/20:0/21:0/21:0) (PW272015)

Organism: Mus musculus
Category: Metabolic
Propagated by homology from PW197524

Summary
Cardiolipin (CL) is an important component of the inner mitochondrial membrane where it constitutes about 20% of the total lipid composition. It is essential for the optimal function of numerous enzymes that are involved in mitochondrial energy metabolism (Wikipedia). Cardiolipin biosynthesis occurs mainly in the mitochondria, but there also exists an alternative synthesis route for CDP-diacylglycerol that takes place in the endoplasmic reticulum. This second route may supplement this pathway. All membrane-localized enzymes are coloured dark green in the image. First, dihydroxyacetone phosphate (or glycerone phosphate) from glycolysis is used by the cytosolic enzyme glycerol-3-phosphate dehydrogenase [NAD(+)] to synthesize sn-glycerol 3-phosphate. Second, the mitochondrial outer membrane enzyme glycerol-3-phosphate acyltransferase esterifies an acyl-group to the sn-1 position of sn-glycerol 3-phosphate to form 1-acyl-sn-glycerol 3-phosphate (lysophosphatidic acid or LPA). Third, the enzyme 1-acyl-sn-glycerol-3-phosphate acyltransferase converts LPA into phosphatidic acid (PA or 1,2-diacyl-sn-glycerol 3-phosphate) by esterifying an acyl-group to the sn-2 position of the glycerol backbone. PA is then transferred to the inner mitochondrial membrane to continue cardiolipin synthesis. Fourth, magnesium-dependent phosphatidate cytidylyltransferase catalyzes the conversion of PA into CDP-diacylglycerol. Fifth, CDP-diacylglycerol--glycerol-3-phosphate 3-phosphatidyltransferase synthesizes phosphatidylglycerophosphate (PGP). Sixth, phosphatidylglycerophosphatase and protein-tyrosine phosphatase dephosphorylates PGP to form phosphatidylglycerol (PG). Last, cardiolipin synthase catalyzes the synthesis of cardiolipin by transferring a phosphatidyl group from a second CDP-diacylglycerol to PG. It requires a divalent metal cation cofactor.